One subsystem of AGORA2 Salmonella enterica subsp enterica serovar Paratyphi A str ZJ98 53, a genome-scale metabolic model of Salmonella enterica subsp enterica serovar Paratyphi A str ZJ98 53, version 2.01: 33 reactions and 32 genes.

1. 5-deoxyadenosine nuclosidase
   5-Deoxyadenosine + H2O -> 5-deoxyribose + Adenine  (cytosol)

2. acetylornithine transaminase, EC 2.6.1.11
   N(2)-acetyl-L-ornithine + 2-Oxoglutarate <-> 2-acetamido-5-oxopentanoate + L-glutamate  (cytosol)
   Genes: 1072572.3.4155_7.peg
   MetaNetX MNXR30610

3. glutamate 5-kinase, EC 2.7.2.11
   ATP + L-glutamate -> ADP + L-Glutamate 5-phosphate  (cytosol)
   Genes: 1072572.3.2497.peg
   MetaNetX MNXR32778

4. Glutamate-5-semialdehyde dehydrogenase, reversible, EC 1.2.1.41
   L-Glutamate 5-phosphate + H+ + NADPH <-> L-Glutamate 5-semialdehyde + NADP+ + phosphate  (cytosol)
   Genes: 1072572.3.2496.peg
   MetaNetX MNXR2454

5. ornithine transacetylase, EC 2.3.1.35
   N(2)-acetyl-L-ornithine + L-glutamate <-> N-acetyl-L-glutamate(2-) + Ornithine  (cytosol)
   Genes: 1072572.3.4154_17.peg
   MetaNetX MNXR32051

6. acetylglutamate kinase, EC 2.7.2.8
   N-acetyl-L-glutamate(2-) + ATP -> N-acetyl-L-gamma-glutamyl phosphate(3-) + ADP  (cytosol)
   Genes: ZJSPA_RS24580
   MetaNetX MNXR382

7. Adenosylmethionine Decarboxylase, EC 4.1.1.50
   S-Adenosyl-L-methionine + H+ -> S-Adenosylmethioninamine + CO2  (cytosol)
   Genes: ZJSPA_RS07605
   Rhea 15984; KEGG R00178; MetaNetX MNXR95455

8. allophanate hydrolase, EC 3.5.1.54
   Allophanate + H2O + 3 H+ -> 2 CO2 + 2 Ammonium  (cytosol)
   Genes: ZJSPA_RS15930 and ZJSPA_RS15925
   MetaNetX MNXR81667

9. amidase, EC 3.5.1.4
   4-Guanidinobutanamide + H2O -> 4-Guanidinobutanoate + Ammonium  (cytosol)
   Genes: ZJSPA_RS17610
   MetaNetX MNXR81677

10. amidase, EC 3.5.1.4
   H2O + 2-Phenylacetamide -> Ammonium + phenylacetate  (cytosol)
   Genes: ZJSPA_RS17610
   MetaNetX MNXR81678

11. amidase, EC 3.5.1.4
   Acetamide + H2O -> Acetate + Ammonium  (cytosol)
   Genes: ZJSPA_RS17610
   MetaNetX MNXR81680

12. amidase, EC 3.5.1.4
   Acrylamide + H2O -> acrylate + Ammonium  (cytosol)
   Genes: ZJSPA_RS17610
   MetaNetX MNXR81681

13. Arginine deiminase, EC 3.5.3.6
   L-arginine + H2O -> L-citrulline + Ammonium  (cytosol)
   Genes: ZJSPA_RS25925
   MetaNetX MNXR81722

14. arginine decarboxylase, EC 4.1.1.19
   L-arginine + H+ -> agmatinium(2+) + CO2  (cytosol)
   Genes: ZJSPA_RS25245 or ZJSPA_RS19875
   MetaNetX MNXR778

15. agmatinase, EC 3.5.3.11
   agmatinium(2+) + H2O -> Putrescine + Urea  (cytosol)
   Genes: ZJSPA_RS19870
   MetaNetX MNXR558

16. Putrescine Transaminase, EC 2.6.1.29
   2-Oxoglutarate + Putrescine -> 4-Aminobutanal + L-glutamate  (cytosol)
   Genes: ZJSPA_RS20555
   MetaNetX MNXR32288

17. Arginine succinyltransferase, EC 2.3.1.109
   L-arginine + Succinyl-CoA -> CoA + H+ + N2-Succinyl-L-arginine  (cytosol)
   Genes: ZJSPA_RS13705
   MetaNetX MNXR879

18. Succinylarginine dihydrolase, EC 2.6.1.69
   2 H2O + 2 H+ + N2-Succinyl-L-arginine -> CO2 + 2 Ammonium + N2-Succinyl-L-ornithine  (cytosol)
   Genes: ZJSPA_RS13695
   MetaNetX MNXR84149

19. Succinylornithine transaminase, EC 2.6.1.81
   2-Oxoglutarate + N2-Succinyl-L-ornithine -> L-glutamate + N2-Succinyl-L-glutamate 5-semialdehyde  (cytosol)
   Genes: ZJSPA_RS13710
   MetaNetX MNXR32423

20. Succinylglutamic semialdehyde dehydrogenase, EC 1.2.1.71
   H2O + NAD+ + N2-Succinyl-L-glutamate 5-semialdehyde -> 2 H+ + NADH + N2-Succinyl-L-glutamate  (cytosol)
   Genes: ZJSPA_RS13700
   MetaNetX MNXR4831

21. Succinylglutamate desuccinylase, EC 3.5.1.96
   H2O + N2-Succinyl-L-glutamate -> L-glutamate + Succinate  (cytosol)
   Genes: ZJSPA_RS13690
   MetaNetX MNXR32394

22. Carbamate kinase, EC 2.7.2.2
   ATP + CO2 + Ammonium <-> ADP + Carbamoyl phosphate + 2 H+  (cytosol)
   Genes: ZJSPA_RS25920 or ZJSPA_RS16650
   MetaNetX MNXR81878

23. L-Erythro-4-Hydroxyglutamate:2-Oxoglutarate Aminotransferase, EC 2.6.1.1
   2-Oxoglutarate + erythro-4-hydroxy-L-glutamate(1-) -> 4-hydroxy-2-oxoglutarate(2-) + L-glutamate  (cytosol)
   Genes: ZJSPA_RS24530 or ZJSPA_RS14895
   MetaNetX MNXR33771

24. 2-dehydro-3-deoxy-phosphogluconate aldolase, EC 4.1.2.14
   4-hydroxy-2-oxoglutarate(2-) <-> glyoxylate + Pyruvate  (cytosol)
   Genes: (ZJSPA_RS22940 or ZJSPA_RS25830 or ZJSPA_RS11260) and ZJSPA_RS11260
   MetaNetX MNXR1487

25. methylthioadenosine nucleosidase, EC 3.2.2.16
   5-Methylthioadenosine + H2O -> 5-Methylthio-D-ribose + Adenine  (cytosol)
   Genes: ZJSPA_RS07805 and ZJSPA_RS07805
   MetaNetX MNXR3638

26. L-ProlineNADP+ 5-oxidoreductase, EC 1.5.1.2
   NADP+ + L-proline <-> 1-Pyrroline-5-carboxylate + 2 H+ + NADPH  (cytosol)
   Genes: ZJSPA_RS17340
   MetaNetX MNXR7299

27. L-ProlineNAD+ 5-Oxidoreductase, EC 1.5.1.2, 1.5.99.8
   NAD+ + L-proline -> 1-Pyrroline-5-carboxylate + 2 H+ + NADH  (cytosol)
   Genes: ZJSPA_RS17340
   Rhea 14108; KEGG R01248; MetaNetX MNXR102303

28. Proline Dehydrogenase, EC 1.5.-.-, 1.5.99.8
   FAD + L-proline -> 1-Pyrroline-5-carboxylate + FADH2 + H+  (cytosol)
   Genes: ZJSPA_RS15110 or ZJSPA_RS14560
   KEGG R10507; MetaNetX MNXR103187

29. Proline dehydrogenase (trans-4-Hydroxy-L-proline), EC 1.5.99.8
   trans-4-hydroxy-L-proline + FAD <-> L-1-Pyrroline-3-hydroxy-5-carboxylate + FADH2 + H+  (cytosol)
   Genes: ZJSPA_RS14560 or ZJSPA_RS15110
   MetaNetX MNXR85051

30. Glutathionylspermidine amidase, EC 3.5.1.78
   Glutathionylspermidine + H2O -> Reduced glutathione + Spermidine  (cytosol)
   Genes: ZJSPA_RS20160
   MetaNetX MNXR2822

31. Glutathionylspermidine synthetase, EC 6.3.1.8
   ATP + Reduced glutathione + Spermidine -> ADP + Glutathionylspermidine + H+ + phosphate  (cytosol)
   Genes: ZJSPA_RS20160
   MetaNetX MNXR2823

32. Spermidine acetyltransferase, EC 2.3.1.57
   Acetyl-CoA + Spermidine -> N(1)-acetylspermidinium(2+) + CoA + H+  (cytosol)
   Genes: ZJSPA_RS12865
   MetaNetX MNXR104491

33. Spermidine acetyltransferase (N8), EC 2.3.1.57, 2.6.1.29
   Acetyl-CoA + Spermidine -> CoA + H+ + N(8)-acetylspermidinium(2+)  (cytosol)
   Genes: ZJSPA_RS12865
   MetaNetX MNXR104492

Genes: ZJSPA_RS24580, 1072572.3.4155_7.peg, ZJSPA_RS07605, ZJSPA_RS19870, ZJSPA_RS15930, ZJSPA_RS15925, ZJSPA_RS17610, ZJSPA_RS25925, ZJSPA_RS25245, ZJSPA_RS19875, ZJSPA_RS13705, ZJSPA_RS25920, ZJSPA_RS16650, ZJSPA_RS22940, ZJSPA_RS25830, ZJSPA_RS11260, ZJSPA_RS24530, ZJSPA_RS14895, 1072572.3.2496.peg, 1072572.3.2497.peg, ZJSPA_RS20160, ZJSPA_RS07805, 1072572.3.4154_17.peg, ZJSPA_RS17340, ZJSPA_RS15110, ZJSPA_RS14560, ZJSPA_RS20555, ZJSPA_RS13695, ZJSPA_RS13690, ZJSPA_RS13700, ZJSPA_RS13710, ZJSPA_RS12865

Subsystem: Arginine and proline metabolism